EMBL GEMs Helicobacter apodemus MIT 03 7007: Transport, Outer Membrane
Organism: Helicobacter apodemus MIT 03 7007
8 reactions and 2 genes.
The model file names no subsystems; reactions are grouped by the subsystem or pathway that their identifiers have in BiGG, VMH, KEGG or MetaCyc, so a group may be only a fragment of its pathway.

reaction | equation | compartment | EC | gene rule | PMID
3OXOADPt LPAREN ex RPAREN | 3-Oxoadipate [extracellular space] <-> 3-Oxoadipate [periplasm] | several | - | - | -
Fatty acid (dodecanoate) transport via facilitated irreversible diffusion (extracellular to periplasm) | Dodecanoate (n-C12:0) [extracellular space] -> Dodecanoate (n-C12:0) [periplasm] | several | - | - | -
Fe-enterobactin transport via ton system (extracellular) | Fe-enterobactin [extracellular space] + H+ [periplasm] -> H+ [cytosol] + Fe-enterobactin [periplasm] | several | - | - | -
Guanine transport via diffusion (extracellular to periplasm) | Guanine [extracellular space] <-> Guanine [periplasm] | several | - | WP_034553453.1 or WP_034554618.1 | -
L-cysteate transport via ABC system  (extracellular to periplasm) | L-Cysteate [extracellular space] <-> L-Cysteate [periplasm] | several | - | WP_034553453.1 or WP_034554618.1 | -
Oxalate:Formate antiporter (extracellular to periplasm) | Oxalate [extracellular space] <-> Oxalate [periplasm] | several | - | WP_034553453.1 or WP_034554618.1 | -
Protoheme transport irreversible out via diffusion (periplasm to extracellular) | Protoheme [periplasm] -> Protoheme [extracellular space] | several | - | - | -
Toluene  outer membrane porin transport | Toluene [extracellular space] <-> Toluene [periplasm] | several | - | WP_034553453.1 or WP_034554618.1 | -

Genes: WP_034553453.1, WP_034554618.1